One subsystem of Model Exported from COBRA Toolbox (emilpaulitz/PCM), a genome-scale metabolic model of an organism or community that the file does not name: 5926 reactions and 125 genes (part 35 of 223).

reaction | equation | compartment | EC | gene rule | PMID
photosystem II | 2 H2O, water [chloroplast] + 4 H+, proton [chloroplast] + 4 Photon [chloroplast] + 2 Plastoquinone-9 [chloroplast] + 0.00847227 prot_G00024 [chloroplast] + 0.00585607 prot_G00137 [chloroplast] + 0.00852701 prot_G00232 [chloroplast] + 0.0043989 prot_G00284 [chloroplast] + 0.00411388 prot_G00503 [chloroplast] + 0.00354605 prot_G00579 [chloroplast] + 0.00334461 prot_G00816 [chloroplast] + 0.00721216 prot_G01079 [chloroplast] + 0.0106338 prot_G01365 [chloroplast] + 0.0033811 prot_G01636 [chloroplast] + 0.0266649 prot_G01698 [chloroplast] + 0.0170967 prot_G01717 [chloroplast] + 0.0118793 prot_G01761 [chloroplast] + 0.0144323 prot_P56761 [chloroplast] + 0.00342562 prot_P56779 [chloroplast] + 0.00150243 prot_P56781 [chloroplast] + 0.0025454 prot_P56782 [chloroplast] + 0.00239724 prot_P56790 [chloroplast] + 0.00163125 prot_P60129 [chloroplast] + 0.00139477 prot_P61839 [chloroplast] + 0.00161446 prot_P62095 [chloroplast] + 0.00152104 prot_P62100 [chloroplast] + 0.00138054 prot_P62109 [chloroplast] + 0.00172321 prot_P62113 [chloroplast] => O2, oxygen [chloroplast] + 4 H+, proton [thylakoidLumen] + 2 Plastoquinol-9 [chloroplast] | several | 1.10.3.9 | ATTanz_1_CG10540 and ATTanz_1_CG11040 and ATTanz_1_CG11150 and ATTanz_1_CG12230 and ATTanz_1_1G15490 and ATTanz_1_1G42390 and ATTanz_1_1G59910 and ATTanz_1_1G70640 and ATTanz_1_2G14190 and ATTanz_1_2G29960 and ATTanz_1_3G30260 and ATTanz_1_4G28350 and ATTanz_1_5G66040 and AtCg00070 and AtCg00080 and AtCg00220 and AtCg00270 and AtCg00300 and AtCg00550 and AtCg00560 and AtCg00570 and AtCg00580 and AtCg00690 and AtCg00700 | -
photosystem II | 2 H2O, water [chloroplast] + 4 H+, proton [chloroplast] + 4 Photon [chloroplast] + 2 Plastoquinone-9 [chloroplast] + 0.00847227 prot_G00024 [chloroplast] + 0.00585607 prot_G00137 [chloroplast] + 0.00852701 prot_G00232 [chloroplast] + 0.0043989 prot_G00284 [chloroplast] + 0.00411388 prot_G00503 [chloroplast] + 0.00354605 prot_G00579 [chloroplast] + 0.00334461 prot_G00816 [chloroplast] + 0.00747528 prot_G01199 [chloroplast] + 0.0106338 prot_G01365 [chloroplast] + 0.0033811 prot_G01568 [chloroplast] + 0.0266649 prot_G01619 [chloroplast] + 0.0170967 prot_G01673 [chloroplast] + 0.0118793 prot_G01761 [chloroplast] + 0.0144323 prot_P56761 [chloroplast] + 0.00342562 prot_P56779 [chloroplast] + 0.00150243 prot_P56781 [chloroplast] + 0.0025454 prot_P56782 [chloroplast] + 0.00239724 prot_P56790 [chloroplast] + 0.00163125 prot_P60129 [chloroplast] + 0.00139477 prot_P61839 [chloroplast] + 0.00161446 prot_P62095 [chloroplast] + 0.00152104 prot_P62100 [chloroplast] + 0.00138054 prot_P62109 [chloroplast] + 0.00172321 prot_P62113 [chloroplast] => O2, oxygen [chloroplast] + 4 H+, proton [thylakoidLumen] + 2 Plastoquinol-9 [chloroplast] | several | 1.10.3.9 | ATTanz_1_CG10500 and ATTanz_1_CG10940 and ATTanz_1_CG11250 and ATTanz_1_CG12230 and ATTanz_1_1G15490 and ATTanz_1_1G42390 and ATTanz_1_1G59910 and ATTanz_1_1G70640 and ATTanz_1_2G14190 and ATTanz_1_2G29960 and ATTanz_1_3G30260 and ATTanz_1_4G14150 and ATTanz_1_5G66040 and AtCg00070 and AtCg00080 and AtCg00220 and AtCg00270 and AtCg00300 and AtCg00550 and AtCg00560 and AtCg00570 and AtCg00580 and AtCg00690 and AtCg00700 | -
photosystem II | 2 H2O, water [chloroplast] + 4 H+, proton [chloroplast] + 4 Photon [chloroplast] + 2 Plastoquinone-9 [chloroplast] + 0.00847227 prot_G00024 [chloroplast] + 0.00585607 prot_G00137 [chloroplast] + 0.00852701 prot_G00232 [chloroplast] + 0.0043989 prot_G00284 [chloroplast] + 0.00411388 prot_G00503 [chloroplast] + 0.00354605 prot_G00579 [chloroplast] + 0.00334461 prot_G00816 [chloroplast] + 0.00747528 prot_G01199 [chloroplast] + 0.0106338 prot_G01365 [chloroplast] + 0.0266649 prot_G01619 [chloroplast] + 0.0170967 prot_G01639 [chloroplast] + 0.0033811 prot_G01664 [chloroplast] + 0.0118793 prot_G01761 [chloroplast] + 0.0144323 prot_P56761 [chloroplast] + 0.00342562 prot_P56779 [chloroplast] + 0.00150243 prot_P56781 [chloroplast] + 0.0025454 prot_P56782 [chloroplast] + 0.00239724 prot_P56790 [chloroplast] + 0.00163125 prot_P60129 [chloroplast] + 0.00139477 prot_P61839 [chloroplast] + 0.00161446 prot_P62095 [chloroplast] + 0.00152104 prot_P62100 [chloroplast] + 0.00138054 prot_P62109 [chloroplast] + 0.00172321 prot_P62113 [chloroplast] => O2, oxygen [chloroplast] + 4 H+, proton [thylakoidLumen] + 2 Plastoquinol-9 [chloroplast] | several | 1.10.3.9 | ATTanz_1_CG10500 and ATTanz_1_CG10930 and ATTanz_1_CG11260 and ATTanz_1_CG12230 and ATTanz_1_1G15490 and ATTanz_1_1G42390 and ATTanz_1_1G59910 and ATTanz_1_1G70640 and ATTanz_1_2G14190 and ATTanz_1_2G29960 and ATTanz_1_3G30260 and ATTanz_1_4G14150 and ATTanz_1_5G66040 and AtCg00070 and AtCg00080 and AtCg00220 and AtCg00270 and AtCg00300 and AtCg00550 and AtCg00560 and AtCg00570 and AtCg00580 and AtCg00690 and AtCg00700 | -
photosystem II | 2 H2O, water [chloroplast] + 4 H+, proton [chloroplast] + 4 Photon [chloroplast] + 2 Plastoquinone-9 [chloroplast] + 0.00847227 prot_G00024 [chloroplast] + 0.00585607 prot_G00137 [chloroplast] + 0.00852701 prot_G00232 [chloroplast] + 0.0043989 prot_G00284 [chloroplast] + 0.00411388 prot_G00503 [chloroplast] + 0.00354605 prot_G00579 [chloroplast] + 0.00334461 prot_G00816 [chloroplast] + 0.00747528 prot_G01199 [chloroplast] + 0.0106338 prot_G01365 [chloroplast] + 0.0162694 prot_G01576 [chloroplast] + 0.0266649 prot_G01619 [chloroplast] + 0.0033811 prot_G01722 [chloroplast] + 0.0118793 prot_G01761 [chloroplast] + 0.0144323 prot_P56761 [chloroplast] + 0.00342562 prot_P56779 [chloroplast] + 0.00150243 prot_P56781 [chloroplast] + 0.0025454 prot_P56782 [chloroplast] + 0.00239724 prot_P56790 [chloroplast] + 0.00163125 prot_P60129 [chloroplast] + 0.00139477 prot_P61839 [chloroplast] + 0.00161446 prot_P62095 [chloroplast] + 0.00152104 prot_P62100 [chloroplast] + 0.00138054 prot_P62109 [chloroplast] + 0.00172321 prot_P62113 [chloroplast] => O2, oxygen [chloroplast] + 4 H+, proton [thylakoidLumen] + 2 Plastoquinol-9 [chloroplast] | several | 1.10.3.9 | ATTanz_1_CG10500 and ATTanz_1_CG10730 and ATTanz_1_CG11460 and ATTanz_1_CG12230 and ATTanz_1_1G15490 and ATTanz_1_1G42390 and ATTanz_1_1G59910 and ATTanz_1_1G70640 and ATTanz_1_2G14190 and ATTanz_1_2G29960 and ATTanz_1_3G30260 and ATTanz_1_4G14150 and ATTanz_1_5G66040 and AtCg00070 and AtCg00080 and AtCg00220 and AtCg00270 and AtCg00300 and AtCg00550 and AtCg00560 and AtCg00570 and AtCg00580 and AtCg00690 and AtCg00700 | -
photosystem II | 2 H2O, water [chloroplast] + 4 H+, proton [chloroplast] + 4 Photon [chloroplast] + 2 Plastoquinone-9 [chloroplast] + 0.00847227 prot_G00024 [chloroplast] + 0.00585607 prot_G00137 [chloroplast] + 0.00852701 prot_G00232 [chloroplast] + 0.0043989 prot_G00284 [chloroplast] + 0.00411388 prot_G00503 [chloroplast] + 0.00354605 prot_G00579 [chloroplast] + 0.00334461 prot_G00816 [chloroplast] + 0.00747528 prot_G01199 [chloroplast] + 0.0106338 prot_G01365 [chloroplast] + 0.0033811 prot_G01568 [chloroplast] + 0.0266649 prot_G01696 [chloroplast] + 0.0170967 prot_G01717 [chloroplast] + 0.0118793 prot_G01761 [chloroplast] + 0.0144323 prot_P56761 [chloroplast] + 0.00342562 prot_P56779 [chloroplast] + 0.00150243 prot_P56781 [chloroplast] + 0.0025454 prot_P56782 [chloroplast] + 0.00239724 prot_P56790 [chloroplast] + 0.00163125 prot_P60129 [chloroplast] + 0.00139477 prot_P61839 [chloroplast] + 0.00161446 prot_P62095 [chloroplast] + 0.00152104 prot_P62100 [chloroplast] + 0.00138054 prot_P62109 [chloroplast] + 0.00172321 prot_P62113 [chloroplast] => O2, oxygen [chloroplast] + 4 H+, proton [thylakoidLumen] + 2 Plastoquinol-9 [chloroplast] | several | 1.10.3.9 | ATTanz_1_CG10590 and ATTanz_1_CG10940 and ATTanz_1_CG11150 and ATTanz_1_CG12230 and ATTanz_1_1G15490 and ATTanz_1_1G42390 and ATTanz_1_1G59910 and ATTanz_1_1G70640 and ATTanz_1_2G14190 and ATTanz_1_2G29960 and ATTanz_1_3G30260 and ATTanz_1_4G14150 and ATTanz_1_5G66040 and AtCg00070 and AtCg00080 and AtCg00220 and AtCg00270 and AtCg00300 and AtCg00550 and AtCg00560 and AtCg00570 and AtCg00580 and AtCg00690 and AtCg00700 | -
photosystem II | 2 H2O, water [chloroplast] + 4 H+, proton [chloroplast] + 4 Photon [chloroplast] + 2 Plastoquinone-9 [chloroplast] + 0.00847227 prot_G00024 [chloroplast] + 0.00585607 prot_G00137 [chloroplast] + 0.00852701 prot_G00232 [chloroplast] + 0.0043989 prot_G00284 [chloroplast] + 0.00411388 prot_G00503 [chloroplast] + 0.00354605 prot_G00579 [chloroplast] + 0.00334461 prot_G00816 [chloroplast] + 0.00747528 prot_G01199 [chloroplast] + 0.0106338 prot_G01365 [chloroplast] + 0.0170967 prot_G01639 [chloroplast] + 0.0266649 prot_G01696 [chloroplast] + 0.0033811 prot_G01740 [chloroplast] + 0.0118793 prot_G01761 [chloroplast] + 0.0144323 prot_P56761 [chloroplast] + 0.00342562 prot_P56779 [chloroplast] + 0.00150243 prot_P56781 [chloroplast] + 0.0025454 prot_P56782 [chloroplast] + 0.00239724 prot_P56790 [chloroplast] + 0.00163125 prot_P60129 [chloroplast] + 0.00139477 prot_P61839 [chloroplast] + 0.00161446 prot_P62095 [chloroplast] + 0.00152104 prot_P62100 [chloroplast] + 0.00138054 prot_P62109 [chloroplast] + 0.00172321 prot_P62113 [chloroplast] => O2, oxygen [chloroplast] + 4 H+, proton [thylakoidLumen] + 2 Plastoquinol-9 [chloroplast] | several | 1.10.3.9 | ATTanz_1_CG10590 and ATTanz_1_CG10930 and ATTanz_1_CG11160 and ATTanz_1_CG12230 and ATTanz_1_1G15490 and ATTanz_1_1G42390 and ATTanz_1_1G59910 and ATTanz_1_1G70640 and ATTanz_1_2G14190 and ATTanz_1_2G29960 and ATTanz_1_3G30260 and ATTanz_1_4G14150 and ATTanz_1_5G66040 and AtCg00070 and AtCg00080 and AtCg00220 and AtCg00270 and AtCg00300 and AtCg00550 and AtCg00560 and AtCg00570 and AtCg00580 and AtCg00690 and AtCg00700 | -
photosystem II | 2 H2O, water [chloroplast] + 4 H+, proton [chloroplast] + 4 Photon [chloroplast] + 2 Plastoquinone-9 [chloroplast] + 0.00847227 prot_G00024 [chloroplast] + 0.00585607 prot_G00137 [chloroplast] + 0.00852701 prot_G00232 [chloroplast] + 0.0043989 prot_G00284 [chloroplast] + 0.00411388 prot_G00503 [chloroplast] + 0.00354605 prot_G00579 [chloroplast] + 0.00334461 prot_G00816 [chloroplast] + 0.00747528 prot_G01199 [chloroplast] + 0.0106338 prot_G01365 [chloroplast] + 0.0162694 prot_G01576 [chloroplast] + 0.0266649 prot_G01696 [chloroplast] + 0.0118793 prot_G01761 [chloroplast] + 0.0033811 prot_G01765 [chloroplast] + 0.0144323 prot_P56761 [chloroplast] + 0.00342562 prot_P56779 [chloroplast] + 0.00150243 prot_P56781 [chloroplast] + 0.0025454 prot_P56782 [chloroplast] + 0.00239724 prot_P56790 [chloroplast] + 0.00163125 prot_P60129 [chloroplast] + 0.00139477 prot_P61839 [chloroplast] + 0.00161446 prot_P62095 [chloroplast] + 0.00152104 prot_P62100 [chloroplast] + 0.00138054 prot_P62109 [chloroplast] + 0.00172321 prot_P62113 [chloroplast] => O2, oxygen [chloroplast] + 4 H+, proton [thylakoidLumen] + 2 Plastoquinol-9 [chloroplast] | several | 1.10.3.9 | ATTanz_1_CG10590 and ATTanz_1_CG10730 and ATTanz_1_CG11360 and ATTanz_1_CG12230 and ATTanz_1_1G15490 and ATTanz_1_1G42390 and ATTanz_1_1G59910 and ATTanz_1_1G70640 and ATTanz_1_2G14190 and ATTanz_1_2G29960 and ATTanz_1_3G30260 and ATTanz_1_4G14150 and ATTanz_1_5G66040 and AtCg00070 and AtCg00080 and AtCg00220 and AtCg00270 and AtCg00300 and AtCg00550 and AtCg00560 and AtCg00570 and AtCg00580 and AtCg00690 and AtCg00700 | -
photosystem II | 2 H2O, water [chloroplast] + 4 H+, proton [chloroplast] + 4 Photon [chloroplast] + 2 Plastoquinone-9 [chloroplast] + 0.00847227 prot_G00024 [chloroplast] + 0.00585607 prot_G00137 [chloroplast] + 0.00852701 prot_G00232 [chloroplast] + 0.0043989 prot_G00284 [chloroplast] + 0.00411388 prot_G00503 [chloroplast] + 0.00354605 prot_G00579 [chloroplast] + 0.00334461 prot_G00816 [chloroplast] + 0.00747528 prot_G01199 [chloroplast] + 0.0106338 prot_G01365 [chloroplast] + 0.0170967 prot_G01601 [chloroplast] + 0.0033811 prot_G01636 [chloroplast] + 0.0266649 prot_G01696 [chloroplast] + 0.0118793 prot_G01761 [chloroplast] + 0.0144323 prot_P56761 [chloroplast] + 0.00342562 prot_P56779 [chloroplast] + 0.00150243 prot_P56781 [chloroplast] + 0.0025454 prot_P56782 [chloroplast] + 0.00239724 prot_P56790 [chloroplast] + 0.00163125 prot_P60129 [chloroplast] + 0.00139477 prot_P61839 [chloroplast] + 0.00161446 prot_P62095 [chloroplast] + 0.00152104 prot_P62100 [chloroplast] + 0.00138054 prot_P62109 [chloroplast] + 0.00172321 prot_P62113 [chloroplast] => O2, oxygen [chloroplast] + 4 H+, proton [thylakoidLumen] + 2 Plastoquinol-9 [chloroplast] | several | 1.10.3.9 | ATTanz_1_CG10590 and ATTanz_1_CG11030 and ATTanz_1_CG11040 and ATTanz_1_CG12230 and ATTanz_1_1G15490 and ATTanz_1_1G42390 and ATTanz_1_1G59910 and ATTanz_1_1G70640 and ATTanz_1_2G14190 and ATTanz_1_2G29960 and ATTanz_1_3G30260 and ATTanz_1_4G14150 and ATTanz_1_5G66040 and AtCg00070 and AtCg00080 and AtCg00220 and AtCg00270 and AtCg00300 and AtCg00550 and AtCg00560 and AtCg00570 and AtCg00580 and AtCg00690 and AtCg00700 | -
photosystem II | 2 H2O, water [chloroplast] + 4 H+, proton [chloroplast] + 4 Photon [chloroplast] + 2 Plastoquinone-9 [chloroplast] + 0.00847227 prot_G00024 [chloroplast] + 0.00585607 prot_G00137 [chloroplast] + 0.00852701 prot_G00232 [chloroplast] + 0.0043989 prot_G00284 [chloroplast] + 0.00411388 prot_G00503 [chloroplast] + 0.00354605 prot_G00579 [chloroplast] + 0.00334461 prot_G00816 [chloroplast] + 0.00747528 prot_G01199 [chloroplast] + 0.0106338 prot_G01365 [chloroplast] + 0.0033811 prot_G01568 [chloroplast] + 0.0266649 prot_G01698 [chloroplast] + 0.0170967 prot_G01717 [chloroplast] + 0.0118793 prot_G01761 [chloroplast] + 0.0144323 prot_P56761 [chloroplast] + 0.00342562 prot_P56779 [chloroplast] + 0.00150243 prot_P56781 [chloroplast] + 0.0025454 prot_P56782 [chloroplast] + 0.00239724 prot_P56790 [chloroplast] + 0.00163125 prot_P60129 [chloroplast] + 0.00139477 prot_P61839 [chloroplast] + 0.00161446 prot_P62095 [chloroplast] + 0.00152104 prot_P62100 [chloroplast] + 0.00138054 prot_P62109 [chloroplast] + 0.00172321 prot_P62113 [chloroplast] => O2, oxygen [chloroplast] + 4 H+, proton [thylakoidLumen] + 2 Plastoquinol-9 [chloroplast] | several | 1.10.3.9 | ATTanz_1_CG10540 and ATTanz_1_CG10940 and ATTanz_1_CG11150 and ATTanz_1_CG12230 and ATTanz_1_1G15490 and ATTanz_1_1G42390 and ATTanz_1_1G59910 and ATTanz_1_1G70640 and ATTanz_1_2G14190 and ATTanz_1_2G29960 and ATTanz_1_3G30260 and ATTanz_1_4G14150 and ATTanz_1_5G66040 and AtCg00070 and AtCg00080 and AtCg00220 and AtCg00270 and AtCg00300 and AtCg00550 and AtCg00560 and AtCg00570 and AtCg00580 and AtCg00690 and AtCg00700 | -
photosystem II | 2 H2O, water [chloroplast] + 4 H+, proton [chloroplast] + 4 Photon [chloroplast] + 2 Plastoquinone-9 [chloroplast] + 0.00847227 prot_G00024 [chloroplast] + 0.00585607 prot_G00137 [chloroplast] + 0.00852701 prot_G00232 [chloroplast] + 0.0043989 prot_G00284 [chloroplast] + 0.00411388 prot_G00503 [chloroplast] + 0.00354605 prot_G00579 [chloroplast] + 0.00334461 prot_G00816 [chloroplast] + 0.00747528 prot_G01199 [chloroplast] + 0.0106338 prot_G01365 [chloroplast] + 0.0170967 prot_G01639 [chloroplast] + 0.0266649 prot_G01698 [chloroplast] + 0.0033811 prot_G01740 [chloroplast] + 0.0118793 prot_G01761 [chloroplast] + 0.0144323 prot_P56761 [chloroplast] + 0.00342562 prot_P56779 [chloroplast] + 0.00150243 prot_P56781 [chloroplast] + 0.0025454 prot_P56782 [chloroplast] + 0.00239724 prot_P56790 [chloroplast] + 0.00163125 prot_P60129 [chloroplast] + 0.00139477 prot_P61839 [chloroplast] + 0.00161446 prot_P62095 [chloroplast] + 0.00152104 prot_P62100 [chloroplast] + 0.00138054 prot_P62109 [chloroplast] + 0.00172321 prot_P62113 [chloroplast] => O2, oxygen [chloroplast] + 4 H+, proton [thylakoidLumen] + 2 Plastoquinol-9 [chloroplast] | several | 1.10.3.9 | ATTanz_1_CG10540 and ATTanz_1_CG10930 and ATTanz_1_CG11160 and ATTanz_1_CG12230 and ATTanz_1_1G15490 and ATTanz_1_1G42390 and ATTanz_1_1G59910 and ATTanz_1_1G70640 and ATTanz_1_2G14190 and ATTanz_1_2G29960 and ATTanz_1_3G30260 and ATTanz_1_4G14150 and ATTanz_1_5G66040 and AtCg00070 and AtCg00080 and AtCg00220 and AtCg00270 and AtCg00300 and AtCg00550 and AtCg00560 and AtCg00570 and AtCg00580 and AtCg00690 and AtCg00700 | -
photosystem II | 2 H2O, water [chloroplast] + 4 H+, proton [chloroplast] + 4 Photon [chloroplast] + 2 Plastoquinone-9 [chloroplast] + 0.00847227 prot_G00024 [chloroplast] + 0.00585607 prot_G00137 [chloroplast] + 0.00852701 prot_G00232 [chloroplast] + 0.0043989 prot_G00284 [chloroplast] + 0.00411388 prot_G00503 [chloroplast] + 0.00354605 prot_G00579 [chloroplast] + 0.00334461 prot_G00816 [chloroplast] + 0.00747528 prot_G01199 [chloroplast] + 0.0106338 prot_G01365 [chloroplast] + 0.0162694 prot_G01576 [chloroplast] + 0.0266649 prot_G01698 [chloroplast] + 0.0118793 prot_G01761 [chloroplast] + 0.0033811 prot_G01765 [chloroplast] + 0.0144323 prot_P56761 [chloroplast] + 0.00342562 prot_P56779 [chloroplast] + 0.00150243 prot_P56781 [chloroplast] + 0.0025454 prot_P56782 [chloroplast] + 0.00239724 prot_P56790 [chloroplast] + 0.00163125 prot_P60129 [chloroplast] + 0.00139477 prot_P61839 [chloroplast] + 0.00161446 prot_P62095 [chloroplast] + 0.00152104 prot_P62100 [chloroplast] + 0.00138054 prot_P62109 [chloroplast] + 0.00172321 prot_P62113 [chloroplast] => O2, oxygen [chloroplast] + 4 H+, proton [thylakoidLumen] + 2 Plastoquinol-9 [chloroplast] | several | 1.10.3.9 | ATTanz_1_CG10540 and ATTanz_1_CG10730 and ATTanz_1_CG11360 and ATTanz_1_CG12230 and ATTanz_1_1G15490 and ATTanz_1_1G42390 and ATTanz_1_1G59910 and ATTanz_1_1G70640 and ATTanz_1_2G14190 and ATTanz_1_2G29960 and ATTanz_1_3G30260 and ATTanz_1_4G14150 and ATTanz_1_5G66040 and AtCg00070 and AtCg00080 and AtCg00220 and AtCg00270 and AtCg00300 and AtCg00550 and AtCg00560 and AtCg00570 and AtCg00580 and AtCg00690 and AtCg00700 | -
photosystem II | 2 H2O, water [chloroplast] + 4 H+, proton [chloroplast] + 4 Photon [chloroplast] + 2 Plastoquinone-9 [chloroplast] + 0.00847227 prot_G00024 [chloroplast] + 0.00585607 prot_G00137 [chloroplast] + 0.00852701 prot_G00232 [chloroplast] + 0.0043989 prot_G00284 [chloroplast] + 0.00411388 prot_G00503 [chloroplast] + 0.00354605 prot_G00579 [chloroplast] + 0.00334461 prot_G00816 [chloroplast] + 0.00721216 prot_G01079 [chloroplast] + 0.0106338 prot_G01365 [chloroplast] + 0.0170967 prot_G01601 [chloroplast] + 0.0266649 prot_G01698 [chloroplast] + 0.0033811 prot_G01740 [chloroplast] + 0.0118793 prot_G01761 [chloroplast] + 0.0144323 prot_P56761 [chloroplast] + 0.00342562 prot_P56779 [chloroplast] + 0.00150243 prot_P56781 [chloroplast] + 0.0025454 prot_P56782 [chloroplast] + 0.00239724 prot_P56790 [chloroplast] + 0.00163125 prot_P60129 [chloroplast] + 0.00139477 prot_P61839 [chloroplast] + 0.00161446 prot_P62095 [chloroplast] + 0.00152104 prot_P62100 [chloroplast] + 0.00138054 prot_P62109 [chloroplast] + 0.00172321 prot_P62113 [chloroplast] => O2, oxygen [chloroplast] + 4 H+, proton [thylakoidLumen] + 2 Plastoquinol-9 [chloroplast] | several | 1.10.3.9 | ATTanz_1_CG10540 and ATTanz_1_CG11030 and ATTanz_1_CG11160 and ATTanz_1_CG12230 and ATTanz_1_1G15490 and ATTanz_1_1G42390 and ATTanz_1_1G59910 and ATTanz_1_1G70640 and ATTanz_1_2G14190 and ATTanz_1_2G29960 and ATTanz_1_3G30260 and ATTanz_1_4G28350 and ATTanz_1_5G66040 and AtCg00070 and AtCg00080 and AtCg00220 and AtCg00270 and AtCg00300 and AtCg00550 and AtCg00560 and AtCg00570 and AtCg00580 and AtCg00690 and AtCg00700 | -
photosystem II | 2 H2O, water [chloroplast] + 4 H+, proton [chloroplast] + 4 Photon [chloroplast] + 2 Plastoquinone-9 [chloroplast] + 0.00847227 prot_G00024 [chloroplast] + 0.00585607 prot_G00137 [chloroplast] + 0.00852701 prot_G00232 [chloroplast] + 0.0043989 prot_G00284 [chloroplast] + 0.00411388 prot_G00503 [chloroplast] + 0.00354605 prot_G00579 [chloroplast] + 0.00334461 prot_G00816 [chloroplast] + 0.00747528 prot_G01199 [chloroplast] + 0.0106338 prot_G01365 [chloroplast] + 0.0033811 prot_G01636 [chloroplast] + 0.0170967 prot_G01717 [chloroplast] + 0.0118793 prot_G01761 [chloroplast] + 0.014829 prot_G01779 [chloroplast] + 0.0144323 prot_P56761 [chloroplast] + 0.00342562 prot_P56779 [chloroplast] + 0.00150243 prot_P56781 [chloroplast] + 0.0025454 prot_P56782 [chloroplast] + 0.00239724 prot_P56790 [chloroplast] + 0.00163125 prot_P60129 [chloroplast] + 0.00139477 prot_P61839 [chloroplast] + 0.00161446 prot_P62095 [chloroplast] + 0.00152104 prot_P62100 [chloroplast] + 0.00138054 prot_P62109 [chloroplast] + 0.00172321 prot_P62113 [chloroplast] => O2, oxygen [chloroplast] + 4 H+, proton [thylakoidLumen] + 2 Plastoquinol-9 [chloroplast] | several | 1.10.3.9 | ATTanz_1_CG10430 and ATTanz_1_CG11040 and ATTanz_1_CG11150 and ATTanz_1_CG12230 and ATTanz_1_1G15490 and ATTanz_1_1G42390 and ATTanz_1_1G59910 and ATTanz_1_1G70640 and ATTanz_1_2G14190 and ATTanz_1_2G29960 and ATTanz_1_3G30260 and ATTanz_1_4G14150 and ATTanz_1_5G66040 and AtCg00070 and AtCg00080 and AtCg00220 and AtCg00270 and AtCg00300 and AtCg00550 and AtCg00560 and AtCg00570 and AtCg00580 and AtCg00690 and AtCg00700 | -
photosystem II | 2 H2O, water [chloroplast] + 4 H+, proton [chloroplast] + 4 Photon [chloroplast] + 2 Plastoquinone-9 [chloroplast] + 0.00847227 prot_G00024 [chloroplast] + 0.00585607 prot_G00137 [chloroplast] + 0.00852701 prot_G00232 [chloroplast] + 0.0043989 prot_G00284 [chloroplast] + 0.00411388 prot_G00503 [chloroplast] + 0.00354605 prot_G00579 [chloroplast] + 0.00334461 prot_G00816 [chloroplast] + 0.00747528 prot_G01199 [chloroplast] + 0.0106338 prot_G01365 [chloroplast] + 0.0170967 prot_G01601 [chloroplast] + 0.0033811 prot_G01740 [chloroplast] + 0.0118793 prot_G01761 [chloroplast] + 0.014829 prot_G01779 [chloroplast] + 0.0144323 prot_P56761 [chloroplast] + 0.00342562 prot_P56779 [chloroplast] + 0.00150243 prot_P56781 [chloroplast] + 0.0025454 prot_P56782 [chloroplast] + 0.00239724 prot_P56790 [chloroplast] + 0.00163125 prot_P60129 [chloroplast] + 0.00139477 prot_P61839 [chloroplast] + 0.00161446 prot_P62095 [chloroplast] + 0.00152104 prot_P62100 [chloroplast] + 0.00138054 prot_P62109 [chloroplast] + 0.00172321 prot_P62113 [chloroplast] => O2, oxygen [chloroplast] + 4 H+, proton [thylakoidLumen] + 2 Plastoquinol-9 [chloroplast] | several | 1.10.3.9 | ATTanz_1_CG10430 and ATTanz_1_CG11030 and ATTanz_1_CG11160 and ATTanz_1_CG12230 and ATTanz_1_1G15490 and ATTanz_1_1G42390 and ATTanz_1_1G59910 and ATTanz_1_1G70640 and ATTanz_1_2G14190 and ATTanz_1_2G29960 and ATTanz_1_3G30260 and ATTanz_1_4G14150 and ATTanz_1_5G66040 and AtCg00070 and AtCg00080 and AtCg00220 and AtCg00270 and AtCg00300 and AtCg00550 and AtCg00560 and AtCg00570 and AtCg00580 and AtCg00690 and AtCg00700 | -
photosystem II | 2 H2O, water [chloroplast] + 4 H+, proton [chloroplast] + 4 Photon [chloroplast] + 2 Plastoquinone-9 [chloroplast] + 0.00847227 prot_G00024 [chloroplast] + 0.00585607 prot_G00137 [chloroplast] + 0.00852701 prot_G00232 [chloroplast] + 0.0043989 prot_G00284 [chloroplast] + 0.00411388 prot_G00503 [chloroplast] + 0.00354605 prot_G00579 [chloroplast] + 0.00334461 prot_G00816 [chloroplast] + 0.00747528 prot_G01199 [chloroplast] + 0.0106338 prot_G01365 [chloroplast] + 0.0033811 prot_G01568 [chloroplast] + 0.0170967 prot_G01673 [chloroplast] + 0.0118793 prot_G01761 [chloroplast] + 0.014829 prot_G01779 [chloroplast] + 0.0144323 prot_P56761 [chloroplast] + 0.00342562 prot_P56779 [chloroplast] + 0.00150243 prot_P56781 [chloroplast] + 0.0025454 prot_P56782 [chloroplast] + 0.00239724 prot_P56790 [chloroplast] + 0.00163125 prot_P60129 [chloroplast] + 0.00139477 prot_P61839 [chloroplast] + 0.00161446 prot_P62095 [chloroplast] + 0.00152104 prot_P62100 [chloroplast] + 0.00138054 prot_P62109 [chloroplast] + 0.00172321 prot_P62113 [chloroplast] => O2, oxygen [chloroplast] + 4 H+, proton [thylakoidLumen] + 2 Plastoquinol-9 [chloroplast] | several | 1.10.3.9 | ATTanz_1_CG10430 and ATTanz_1_CG10940 and ATTanz_1_CG11250 and ATTanz_1_CG12230 and ATTanz_1_1G15490 and ATTanz_1_1G42390 and ATTanz_1_1G59910 and ATTanz_1_1G70640 and ATTanz_1_2G14190 and ATTanz_1_2G29960 and ATTanz_1_3G30260 and ATTanz_1_4G14150 and ATTanz_1_5G66040 and AtCg00070 and AtCg00080 and AtCg00220 and AtCg00270 and AtCg00300 and AtCg00550 and AtCg00560 and AtCg00570 and AtCg00580 and AtCg00690 and AtCg00700 | -
photosystem II | 2 H2O, water [chloroplast] + 4 H+, proton [chloroplast] + 4 Photon [chloroplast] + 2 Plastoquinone-9 [chloroplast] + 0.00847227 prot_G00024 [chloroplast] + 0.00585607 prot_G00137 [chloroplast] + 0.00852701 prot_G00232 [chloroplast] + 0.0043989 prot_G00284 [chloroplast] + 0.00411388 prot_G00503 [chloroplast] + 0.00354605 prot_G00579 [chloroplast] + 0.00334461 prot_G00816 [chloroplast] + 0.00747528 prot_G01199 [chloroplast] + 0.0106338 prot_G01365 [chloroplast] + 0.0170967 prot_G01639 [chloroplast] + 0.0033811 prot_G01664 [chloroplast] + 0.0118793 prot_G01761 [chloroplast] + 0.014829 prot_G01779 [chloroplast] + 0.0144323 prot_P56761 [chloroplast] + 0.00342562 prot_P56779 [chloroplast] + 0.00150243 prot_P56781 [chloroplast] + 0.0025454 prot_P56782 [chloroplast] + 0.00239724 prot_P56790 [chloroplast] + 0.00163125 prot_P60129 [chloroplast] + 0.00139477 prot_P61839 [chloroplast] + 0.00161446 prot_P62095 [chloroplast] + 0.00152104 prot_P62100 [chloroplast] + 0.00138054 prot_P62109 [chloroplast] + 0.00172321 prot_P62113 [chloroplast] => O2, oxygen [chloroplast] + 4 H+, proton [thylakoidLumen] + 2 Plastoquinol-9 [chloroplast] | several | 1.10.3.9 | ATTanz_1_CG10430 and ATTanz_1_CG10930 and ATTanz_1_CG11260 and ATTanz_1_CG12230 and ATTanz_1_1G15490 and ATTanz_1_1G42390 and ATTanz_1_1G59910 and ATTanz_1_1G70640 and ATTanz_1_2G14190 and ATTanz_1_2G29960 and ATTanz_1_3G30260 and ATTanz_1_4G14150 and ATTanz_1_5G66040 and AtCg00070 and AtCg00080 and AtCg00220 and AtCg00270 and AtCg00300 and AtCg00550 and AtCg00560 and AtCg00570 and AtCg00580 and AtCg00690 and AtCg00700 | -
photosystem II | 2 H2O, water [chloroplast] + 4 H+, proton [chloroplast] + 4 Photon [chloroplast] + 2 Plastoquinone-9 [chloroplast] + 0.00847227 prot_G00024 [chloroplast] + 0.00585607 prot_G00137 [chloroplast] + 0.00852701 prot_G00232 [chloroplast] + 0.0043989 prot_G00284 [chloroplast] + 0.00411388 prot_G00503 [chloroplast] + 0.00354605 prot_G00579 [chloroplast] + 0.00334461 prot_G00816 [chloroplast] + 0.00747528 prot_G01199 [chloroplast] + 0.0106338 prot_G01365 [chloroplast] + 0.0162694 prot_G01576 [chloroplast] + 0.0033811 prot_G01722 [chloroplast] + 0.0118793 prot_G01761 [chloroplast] + 0.014829 prot_G01779 [chloroplast] + 0.0144323 prot_P56761 [chloroplast] + 0.00342562 prot_P56779 [chloroplast] + 0.00150243 prot_P56781 [chloroplast] + 0.0025454 prot_P56782 [chloroplast] + 0.00239724 prot_P56790 [chloroplast] + 0.00163125 prot_P60129 [chloroplast] + 0.00139477 prot_P61839 [chloroplast] + 0.00161446 prot_P62095 [chloroplast] + 0.00152104 prot_P62100 [chloroplast] + 0.00138054 prot_P62109 [chloroplast] + 0.00172321 prot_P62113 [chloroplast] => O2, oxygen [chloroplast] + 4 H+, proton [thylakoidLumen] + 2 Plastoquinol-9 [chloroplast] | several | 1.10.3.9 | ATTanz_1_CG10430 and ATTanz_1_CG10730 and ATTanz_1_CG11460 and ATTanz_1_CG12230 and ATTanz_1_1G15490 and ATTanz_1_1G42390 and ATTanz_1_1G59910 and ATTanz_1_1G70640 and ATTanz_1_2G14190 and ATTanz_1_2G29960 and ATTanz_1_3G30260 and ATTanz_1_4G14150 and ATTanz_1_5G66040 and AtCg00070 and AtCg00080 and AtCg00220 and AtCg00270 and AtCg00300 and AtCg00550 and AtCg00560 and AtCg00570 and AtCg00580 and AtCg00690 and AtCg00700 | -
photosystem II | 2 H2O, water [chloroplast] + 4 H+, proton [chloroplast] + 4 Photon [chloroplast] + 2 Plastoquinone-9 [chloroplast] + 0.00847227 prot_G00024 [chloroplast] + 0.00585607 prot_G00137 [chloroplast] + 0.00852701 prot_G00232 [chloroplast] + 0.0043989 prot_G00284 [chloroplast] + 0.00411388 prot_G00503 [chloroplast] + 0.00354605 prot_G00579 [chloroplast] + 0.00334461 prot_G00816 [chloroplast] + 0.00747528 prot_G01199 [chloroplast] + 0.0106338 prot_G01365 [chloroplast] + 0.0170967 prot_G01601 [chloroplast] + 0.0033811 prot_G01636 [chloroplast] + 0.0266649 prot_G01698 [chloroplast] + 0.0118793 prot_G01761 [chloroplast] + 0.0144323 prot_P56761 [chloroplast] + 0.00342562 prot_P56779 [chloroplast] + 0.00150243 prot_P56781 [chloroplast] + 0.0025454 prot_P56782 [chloroplast] + 0.00239724 prot_P56790 [chloroplast] + 0.00163125 prot_P60129 [chloroplast] + 0.00139477 prot_P61839 [chloroplast] + 0.00161446 prot_P62095 [chloroplast] + 0.00152104 prot_P62100 [chloroplast] + 0.00138054 prot_P62109 [chloroplast] + 0.00172321 prot_P62113 [chloroplast] => O2, oxygen [chloroplast] + 4 H+, proton [thylakoidLumen] + 2 Plastoquinol-9 [chloroplast] | several | 1.10.3.9 | ATTanz_1_CG10540 and ATTanz_1_CG11030 and ATTanz_1_CG11040 and ATTanz_1_CG12230 and ATTanz_1_1G15490 and ATTanz_1_1G42390 and ATTanz_1_1G59910 and ATTanz_1_1G70640 and ATTanz_1_2G14190 and ATTanz_1_2G29960 and ATTanz_1_3G30260 and ATTanz_1_4G14150 and ATTanz_1_5G66040 and AtCg00070 and AtCg00080 and AtCg00220 and AtCg00270 and AtCg00300 and AtCg00550 and AtCg00560 and AtCg00570 and AtCg00580 and AtCg00690 and AtCg00700 | -
photosystem II | 2 H2O, water [chloroplast] + 4 H+, proton [chloroplast] + 4 Photon [chloroplast] + 2 Plastoquinone-9 [chloroplast] + 0.00847227 prot_G00024 [chloroplast] + 0.00585607 prot_G00137 [chloroplast] + 0.00852701 prot_G00232 [chloroplast] + 0.0043989 prot_G00284 [chloroplast] + 0.00411388 prot_G00503 [chloroplast] + 0.00354605 prot_G00579 [chloroplast] + 0.00334461 prot_G00816 [chloroplast] + 0.00747528 prot_G01199 [chloroplast] + 0.0106338 prot_G01365 [chloroplast] + 0.0033811 prot_G01568 [chloroplast] + 0.0266649 prot_G01619 [chloroplast] + 0.0170967 prot_G01717 [chloroplast] + 0.0118793 prot_G01761 [chloroplast] + 0.0144323 prot_P56761 [chloroplast] + 0.00342562 prot_P56779 [chloroplast] + 0.00150243 prot_P56781 [chloroplast] + 0.0025454 prot_P56782 [chloroplast] + 0.00239724 prot_P56790 [chloroplast] + 0.00163125 prot_P60129 [chloroplast] + 0.00139477 prot_P61839 [chloroplast] + 0.00161446 prot_P62095 [chloroplast] + 0.00152104 prot_P62100 [chloroplast] + 0.00138054 prot_P62109 [chloroplast] + 0.00172321 prot_P62113 [chloroplast] => O2, oxygen [chloroplast] + 4 H+, proton [thylakoidLumen] + 2 Plastoquinol-9 [chloroplast] | several | 1.10.3.9 | ATTanz_1_CG10500 and ATTanz_1_CG10940 and ATTanz_1_CG11150 and ATTanz_1_CG12230 and ATTanz_1_1G15490 and ATTanz_1_1G42390 and ATTanz_1_1G59910 and ATTanz_1_1G70640 and ATTanz_1_2G14190 and ATTanz_1_2G29960 and ATTanz_1_3G30260 and ATTanz_1_4G14150 and ATTanz_1_5G66040 and AtCg00070 and AtCg00080 and AtCg00220 and AtCg00270 and AtCg00300 and AtCg00550 and AtCg00560 and AtCg00570 and AtCg00580 and AtCg00690 and AtCg00700 | -
photosystem II | 2 H2O, water [chloroplast] + 4 H+, proton [chloroplast] + 4 Photon [chloroplast] + 2 Plastoquinone-9 [chloroplast] + 0.00847227 prot_G00024 [chloroplast] + 0.00585607 prot_G00137 [chloroplast] + 0.00852701 prot_G00232 [chloroplast] + 0.0043989 prot_G00284 [chloroplast] + 0.00411388 prot_G00503 [chloroplast] + 0.00354605 prot_G00579 [chloroplast] + 0.00334461 prot_G00816 [chloroplast] + 0.00747528 prot_G01199 [chloroplast] + 0.0106338 prot_G01365 [chloroplast] + 0.0266649 prot_G01619 [chloroplast] + 0.0170967 prot_G01639 [chloroplast] + 0.0033811 prot_G01740 [chloroplast] + 0.0118793 prot_G01761 [chloroplast] + 0.0144323 prot_P56761 [chloroplast] + 0.00342562 prot_P56779 [chloroplast] + 0.00150243 prot_P56781 [chloroplast] + 0.0025454 prot_P56782 [chloroplast] + 0.00239724 prot_P56790 [chloroplast] + 0.00163125 prot_P60129 [chloroplast] + 0.00139477 prot_P61839 [chloroplast] + 0.00161446 prot_P62095 [chloroplast] + 0.00152104 prot_P62100 [chloroplast] + 0.00138054 prot_P62109 [chloroplast] + 0.00172321 prot_P62113 [chloroplast] => O2, oxygen [chloroplast] + 4 H+, proton [thylakoidLumen] + 2 Plastoquinol-9 [chloroplast] | several | 1.10.3.9 | ATTanz_1_CG10500 and ATTanz_1_CG10930 and ATTanz_1_CG11160 and ATTanz_1_CG12230 and ATTanz_1_1G15490 and ATTanz_1_1G42390 and ATTanz_1_1G59910 and ATTanz_1_1G70640 and ATTanz_1_2G14190 and ATTanz_1_2G29960 and ATTanz_1_3G30260 and ATTanz_1_4G14150 and ATTanz_1_5G66040 and AtCg00070 and AtCg00080 and AtCg00220 and AtCg00270 and AtCg00300 and AtCg00550 and AtCg00560 and AtCg00570 and AtCg00580 and AtCg00690 and AtCg00700 | -
photosystem II | 2 H2O, water [chloroplast] + 4 H+, proton [chloroplast] + 4 Photon [chloroplast] + 2 Plastoquinone-9 [chloroplast] + 0.00847227 prot_G00024 [chloroplast] + 0.00585607 prot_G00137 [chloroplast] + 0.00852701 prot_G00232 [chloroplast] + 0.0043989 prot_G00284 [chloroplast] + 0.00411388 prot_G00503 [chloroplast] + 0.00354605 prot_G00579 [chloroplast] + 0.00334461 prot_G00816 [chloroplast] + 0.00747528 prot_G01199 [chloroplast] + 0.0106338 prot_G01365 [chloroplast] + 0.0162694 prot_G01576 [chloroplast] + 0.0266649 prot_G01619 [chloroplast] + 0.0118793 prot_G01761 [chloroplast] + 0.0033811 prot_G01765 [chloroplast] + 0.0144323 prot_P56761 [chloroplast] + 0.00342562 prot_P56779 [chloroplast] + 0.00150243 prot_P56781 [chloroplast] + 0.0025454 prot_P56782 [chloroplast] + 0.00239724 prot_P56790 [chloroplast] + 0.00163125 prot_P60129 [chloroplast] + 0.00139477 prot_P61839 [chloroplast] + 0.00161446 prot_P62095 [chloroplast] + 0.00152104 prot_P62100 [chloroplast] + 0.00138054 prot_P62109 [chloroplast] + 0.00172321 prot_P62113 [chloroplast] => O2, oxygen [chloroplast] + 4 H+, proton [thylakoidLumen] + 2 Plastoquinol-9 [chloroplast] | several | 1.10.3.9 | ATTanz_1_CG10500 and ATTanz_1_CG10730 and ATTanz_1_CG11360 and ATTanz_1_CG12230 and ATTanz_1_1G15490 and ATTanz_1_1G42390 and ATTanz_1_1G59910 and ATTanz_1_1G70640 and ATTanz_1_2G14190 and ATTanz_1_2G29960 and ATTanz_1_3G30260 and ATTanz_1_4G14150 and ATTanz_1_5G66040 and AtCg00070 and AtCg00080 and AtCg00220 and AtCg00270 and AtCg00300 and AtCg00550 and AtCg00560 and AtCg00570 and AtCg00580 and AtCg00690 and AtCg00700 | -
photosystem II | 2 H2O, water [chloroplast] + 4 H+, proton [chloroplast] + 4 Photon [chloroplast] + 2 Plastoquinone-9 [chloroplast] + 0.00847227 prot_G00024 [chloroplast] + 0.00585607 prot_G00137 [chloroplast] + 0.00852701 prot_G00232 [chloroplast] + 0.0043989 prot_G00284 [chloroplast] + 0.00411388 prot_G00503 [chloroplast] + 0.00354605 prot_G00579 [chloroplast] + 0.00334461 prot_G00816 [chloroplast] + 0.00747528 prot_G01199 [chloroplast] + 0.0106338 prot_G01365 [chloroplast] + 0.0162694 prot_G01576 [chloroplast] + 0.0033811 prot_G01664 [chloroplast] + 0.0266649 prot_G01696 [chloroplast] + 0.0118793 prot_G01761 [chloroplast] + 0.0144323 prot_P56761 [chloroplast] + 0.00342562 prot_P56779 [chloroplast] + 0.00150243 prot_P56781 [chloroplast] + 0.0025454 prot_P56782 [chloroplast] + 0.00239724 prot_P56790 [chloroplast] + 0.00163125 prot_P60129 [chloroplast] + 0.00139477 prot_P61839 [chloroplast] + 0.00161446 prot_P62095 [chloroplast] + 0.00152104 prot_P62100 [chloroplast] + 0.00138054 prot_P62109 [chloroplast] + 0.00172321 prot_P62113 [chloroplast] => O2, oxygen [chloroplast] + 4 H+, proton [thylakoidLumen] + 2 Plastoquinol-9 [chloroplast] | several | 1.10.3.9 | ATTanz_1_CG10590 and ATTanz_1_CG10730 and ATTanz_1_CG11260 and ATTanz_1_CG12230 and ATTanz_1_1G15490 and ATTanz_1_1G42390 and ATTanz_1_1G59910 and ATTanz_1_1G70640 and ATTanz_1_2G14190 and ATTanz_1_2G29960 and ATTanz_1_3G30260 and ATTanz_1_4G14150 and ATTanz_1_5G66040 and AtCg00070 and AtCg00080 and AtCg00220 and AtCg00270 and AtCg00300 and AtCg00550 and AtCg00560 and AtCg00570 and AtCg00580 and AtCg00690 and AtCg00700 | -
photosystem II | 2 H2O, water [chloroplast] + 4 H+, proton [chloroplast] + 4 Photon [chloroplast] + 2 Plastoquinone-9 [chloroplast] + 0.00847227 prot_G00024 [chloroplast] + 0.00585607 prot_G00137 [chloroplast] + 0.00852701 prot_G00232 [chloroplast] + 0.0043989 prot_G00284 [chloroplast] + 0.00411388 prot_G00503 [chloroplast] + 0.00354605 prot_G00579 [chloroplast] + 0.00334461 prot_G00816 [chloroplast] + 0.00721216 prot_G01079 [chloroplast] + 0.0106338 prot_G01365 [chloroplast] + 0.0033811 prot_G01568 [chloroplast] + 0.0170967 prot_G01673 [chloroplast] + 0.0266649 prot_G01698 [chloroplast] + 0.0118793 prot_G01761 [chloroplast] + 0.0144323 prot_P56761 [chloroplast] + 0.00342562 prot_P56779 [chloroplast] + 0.00150243 prot_P56781 [chloroplast] + 0.0025454 prot_P56782 [chloroplast] + 0.00239724 prot_P56790 [chloroplast] + 0.00163125 prot_P60129 [chloroplast] + 0.00139477 prot_P61839 [chloroplast] + 0.00161446 prot_P62095 [chloroplast] + 0.00152104 prot_P62100 [chloroplast] + 0.00138054 prot_P62109 [chloroplast] + 0.00172321 prot_P62113 [chloroplast] => O2, oxygen [chloroplast] + 4 H+, proton [thylakoidLumen] + 2 Plastoquinol-9 [chloroplast] | several | 1.10.3.9 | ATTanz_1_CG10540 and ATTanz_1_CG10940 and ATTanz_1_CG11250 and ATTanz_1_CG12230 and ATTanz_1_1G15490 and ATTanz_1_1G42390 and ATTanz_1_1G59910 and ATTanz_1_1G70640 and ATTanz_1_2G14190 and ATTanz_1_2G29960 and ATTanz_1_3G30260 and ATTanz_1_4G28350 and ATTanz_1_5G66040 and AtCg00070 and AtCg00080 and AtCg00220 and AtCg00270 and AtCg00300 and AtCg00550 and AtCg00560 and AtCg00570 and AtCg00580 and AtCg00690 and AtCg00700 | -

Subsystem: Lightreactions